Vitamin B6 metabolism in an organism or community that the file does not name
Subsystem of Automatic model generated with PRIAM (SantosRAC/UNICAMP_RACSMaster), a genome-scale metabolic model of an organism or community that the file does not name. It holds 8 reactions and 5 genes.
The model file names no subsystems; reactions are grouped by the subsystem or pathway that their identifiers have in BiGG, VMH, KEGG or MetaCyc, so a group may be only a fragment of its pathway.

1. ATP:pyridoxal 5'-phosphotransferase (R02493)
   Pyridoxamine + ATP => ADP + Pyridoxamine phosphate  (default Compartment)
   Genes: evm.model.KI545891.1.133
   KEGG R02493

2. Pyridoxamine-5'-phosphate:oxygen oxidoreductase (deaminating) (R00277)
   Oxygen + H2O + Pyridoxamine phosphate <=> Pyridoxal phosphate + Hydrogen peroxide + Ammonia  (default Compartment)
   Genes: evm.model.KI545892.1.190
   KEGG R00277

3. Pyridoxine 5-phosphate:oxygen oxidoreductase (deaminating) (R00278)
   Oxygen + Pyridoxine phosphate <=> Pyridoxal phosphate + Hydrogen peroxide  (default Compartment)
   Genes: evm.model.KI545892.1.190
   KEGG R00278

4. Pyridoxine:oxygen oxidoreductase (deaminating) (R01711)
   Oxygen + Pyridoxine <=> Pyridoxal + Hydrogen peroxide  (default Compartment)
   Genes: (evm.model.KI545892.1.190) or (evm.model.KI545854.1.126)
   KEGG R01711

5. ATP:pyridoxal 5'-phosphotransferase (R00174)
   Pyridoxal + ATP => ADP + Pyridoxal phosphate  (default Compartment)
   Genes: evm.model.KI545891.1.133
   KEGG R00174

6. Pyridoxamine:oxygen oxidoreductase (deaminating) (R01710)
   Oxygen + Pyridoxamine + H2O <=> Pyridoxal + Hydrogen peroxide + Ammonia  (default Compartment)
   Genes: evm.model.KI545892.1.190
   KEGG R01710

7. ATP:pyridoxal 5'-phosphotransferase (R01909)
   Pyridoxine + ATP => ADP + Pyridoxine phosphate  (default Compartment)
   Genes: evm.model.KI545891.1.133
   KEGG R01909

8. rxn05144 (R07456)
   D-Ribulose 5-phosphate + L-Glutamine + D-Glyceraldehyde 3-phosphate => Orthophosphate + Pyridoxal phosphate + 3 H2O + L-Glutamate  (default Compartment)
   Genes: (evm.model.KI545861.1.103) or (evm.model.KI545868.1.103)
   KEGG R07456